2-Oxocarboxylic acid metabolism - Dialister hominis
KEGG pathway dho01210
Organism: Dialister hominis (Prokaryotes > Bacteria > other Bacillota > Dialister)
Projected from a reference pathway through KEGG orthologs, so not all of it need apply to this organism.
Class: Pathway map

## Ornithine biosynthesis, glutamate => ornithine (module M00028, partly present)
1) L-Glutamate => N-Acetyl-L-glutamate. Reaction R00259. No gene is listed for this step.
2) N-Acetyl-L-glutamate => N-Acetyl-L-glutamate 5-phosphate. ATP + N-Acetyl-L-glutamate <=> ADP + N-Acetyl-L-glutamate 5-phosphate (R02649, EC 2.7.2.8). Catalysed by acetylglutamate kinase: argB (Dia5BBH33_02340).
3) N-Acetyl-L-glutamate 5-phosphate => N-Acetyl-L-glutamate 5-semialdehyde. N-Acetyl-L-glutamate 5-semialdehyde + Orthophosphate + NADP+ <=> N-Acetyl-L-glutamate 5-phosphate + NADPH + H+ (R03443, EC 1.2.1.38). Catalysed by N-acetyl-gamma-glutamyl-phosphate reductase: argC (Dia5BBH33_02350).
4) N-Acetyl-L-glutamate 5-semialdehyde => N-Acetylornithine. N-Acetylornithine + 2-Oxoglutarate <=> N-Acetyl-L-glutamate 5-semialdehyde + L-Glutamate (R02283, EC 2.6.1.11). Catalysed by acetylornithine/N-succinyldiaminopimelate aminotransferase: Dia5BBH33_02330.
5) N-Acetylornithine => L-Ornithine. Reaction R00669 or R02282. No gene is listed for this step.

## Isoleucine biosynthesis, pyruvate => 2-oxobutanoate (module M00535, partly present)
1) Pyruvate => (R)-2-Methylmalate. Reaction R07399. No gene is listed for this step.
2) (R)-2-Methylmalate => 2-Methylmaleate. (R)-2-Methylmalate <=> 2-Methylmaleate + H2O (R03896, EC 4.2.1.35). Catalysed by 3-isopropylmalate/(R)-2-methylmalate dehydratase large subunit: leuC (Dia5BBH33_01440), Dia5BBH33_14460; 3-isopropylmalate/(R)-2-methylmalate dehydratase small subunit: leuD (Dia5BBH33_01450).
3) 2-Methylmaleate => D-erythro-3-Methylmalate. 2-Methylmaleate + H2O <=> D-erythro-3-Methylmalate (R03898, EC 4.2.1.35). Catalysed by 3-isopropylmalate/(R)-2-methylmalate dehydratase large subunit: leuC, Dia5BBH33_14460; 3-isopropylmalate/(R)-2-methylmalate dehydratase small subunit: leuD.
4) D-erythro-3-Methylmalate => 2-Oxobutanoate. 2-Oxobutanoate + CO2 + NADH + H+ <=> D-erythro-3-Methylmalate + NAD+ (R00994, EC 1.1.1.85). Catalysed by 3-isopropylmalate dehydrogenase: leuB (Dia5BBH33_01460).

## Leucine biosynthesis, 2-oxoisovalerate => 2-oxoisocaproate (module M00432, partly present)
1) 3-Methyl-2-oxobutanoic acid + Acetyl-CoA => alpha-Isopropylmalate. Reaction R01213. No gene is listed for this step.
2) alpha-Isopropylmalate => (2R,3S)-3-Isopropylmalate. alpha-Isopropylmalate <=> 2-Isopropylmaleate + H2O (R03968, EC 4.2.1.33). Catalysed by 3-isopropylmalate/(R)-2-methylmalate dehydratase large subunit: leuC, Dia5BBH33_14460; 3-isopropylmalate/(R)-2-methylmalate dehydratase small subunit: leuD. Then: (2R,3S)-3-Isopropylmalate <=> 2-Isopropylmaleate + H2O (R04001, EC 4.2.1.33). Catalysed by 3-isopropylmalate/(R)-2-methylmalate dehydratase large subunit: leuC, Dia5BBH33_14460; 3-isopropylmalate/(R)-2-methylmalate dehydratase small subunit: leuD.
3) (2R,3S)-3-Isopropylmalate => 4-Methyl-2-oxopentanoate. (2R,3S)-3-Isopropylmalate + NAD+ <=> (2S)-2-Isopropyl-3-oxosuccinate + NADH + H+ (R04426, EC 1.1.1.85). Catalysed by 3-isopropylmalate dehydrogenase: leuB. Then: 4-Methyl-2-oxopentanoate + CO2 <=> (2S)-2-Isopropyl-3-oxosuccinate (R01652). Non-enzymatic.

## Further reactions
  L-Aspartate => 4-Phospho-L-aspartate. ATP + L-Aspartate <=> ADP + 4-Phospho-L-aspartate (R00480, EC 2.7.2.4). Catalysed by aspartate kinase: Dia5BBH33_09930.
  4-Phospho-L-aspartate => L-Aspartate 4-semialdehyde. L-Aspartate 4-semialdehyde + Orthophosphate + NADP+ <=> 4-Phospho-L-aspartate + NADPH + H+ (R02291, EC 1.2.1.11). Catalysed by aspartate-semialdehyde dehydrogenase: Dia5BBH33_09320.
  2-Oxoglutarate => Succinyl-CoA. 2 Reduced ferredoxin + Succinyl-CoA + CO2 + 2 H+ <=> 2 Oxidized ferredoxin + 2-Oxoglutarate + CoA (R01197, EC 1.2.7.11, 1.2.7.3). Catalysed by 2-oxoglutarate/2-oxoacid ferredoxin oxidoreductase subunit alpha: porA (Dia5BBH33_15190); 2-oxoglutarate/2-oxoacid ferredoxin oxidoreductase subunit beta: porB (Dia5BBH33_15180).
  2-Oxoadipate <=> L-2-Aminoadipate. L-2-Aminoadipate + 2-Oxoglutarate <=> 2-Oxoadipate + L-Glutamate (R01939, EC 2.6.1.39). Catalysed by 2-aminoadipate transaminase: Dia5BBH33_03010.
  Pyruvate => Acetyl-CoA. 2 Reduced ferredoxin + Acetyl-CoA + CO2 + 2 H+ <=> 2 Oxidized ferredoxin + Pyruvate + CoA (R01196, EC 1.2.7.1, 1.2.7.11). Catalysed by 2-oxoglutarate/2-oxoacid ferredoxin oxidoreductase subunit alpha: porA; 2-oxoglutarate/2-oxoacid ferredoxin oxidoreductase subunit beta: porB; pyruvate-ferredoxin/flavodoxin oxidoreductase: nifJ2 (Dia5BBH33_11880).
  Pyruvate => Acetyl-CoA. Pyruvate + CoA + Oxidized flavodoxin <=> Acetyl-CoA + CO2 + Reduced flavodoxin (R10866, EC 1.2.8.1). Catalysed by pyruvate-ferredoxin/flavodoxin oxidoreductase: nifJ2.
  alpha-Isopropylmalate => (2R,3S)-3-Isopropylmalate. (2R,3S)-3-Isopropylmalate <=> alpha-Isopropylmalate (R10170, EC 4.2.1.33). Catalysed by 3-isopropylmalate/(R)-2-methylmalate dehydratase large subunit: leuC, Dia5BBH33_14460; 3-isopropylmalate/(R)-2-methylmalate dehydratase small subunit: leuD.
  (2R,3S)-3-Isopropylmalate => 4-Methyl-2-oxopentanoate. (2R,3S)-3-Isopropylmalate + NAD+ <=> 4-Methyl-2-oxopentanoate + CO2 + NADH + H+ (R10052, EC 1.1.1.85). Catalysed by 3-isopropylmalate dehydrogenase: leuB.
  L-Alanine <=> Pyruvate. L-Alanine + Glyoxylate <=> Pyruvate + Glycine (R00369, EC 2.6.1.-). Catalysed by 2-aminoadipate transaminase: Dia5BBH33_03010.
  2-(2'-Methylthio)ethylmalic acid <=> 3-(2'-Methylthio)ethylmalic acid (R08620, EC 4.2.1.170). Catalysed by 3-isopropylmalate/(R)-2-methylmalate dehydratase large subunit: leuC, Dia5BBH33_14460.
  2-(3'-Methylthio)propylmalic acid <=> 3-(3'-Methylthio)propylmalic acid (R08624, EC 4.2.1.170). Catalysed by 3-isopropylmalate/(R)-2-methylmalate dehydratase large subunit: leuC, Dia5BBH33_14460.
  2-(4'-Methylthio)butylmalic acid <=> 3-(4'-Methylthio)butylmalic acid (R08628, EC 4.2.1.170). Catalysed by 3-isopropylmalate/(R)-2-methylmalate dehydratase large subunit: leuC, Dia5BBH33_14460.
  2-(5'-Methylthio)pentylmalic acid <=> 3-(5'-Methylthio)pentylmalic acid (R08634, EC 4.2.1.170). Catalysed by 3-isopropylmalate/(R)-2-methylmalate dehydratase large subunit: leuC, Dia5BBH33_14460.
  2-(6'-Methylthio)hexylmalic acid <=> 3-(6'-Methylthio)hexylmalic acid (R08641, EC 4.2.1.170). Catalysed by 3-isopropylmalate/(R)-2-methylmalate dehydratase large subunit: leuC, Dia5BBH33_14460.
  2-(7'-Methylthio)heptylmalic acid <=> 3-(7'-Methylthio)heptylmalic acid (R08645, EC 4.2.1.170). Catalysed by 3-isopropylmalate/(R)-2-methylmalate dehydratase large subunit: leuC, Dia5BBH33_14460.

## Modules complete in this genome
  Pyruvate oxidation, pyruvate => acetyl-CoA (M00307)
